One carbon pool by folate in Nitratidesulfovibrio vulgaris DP4
Subsystem of Desulfovibrio_1 (cgj-tang/MAMBO_MCMC_run), a genome-scale metabolic model of Nitratidesulfovibrio vulgaris DP4. It holds 9 reactions and 5 genes.
The model file names no subsystems; reactions are grouped by the subsystem or pathway that their identifiers have in BiGG, VMH, KEGG or MetaCyc, so a group may be only a fragment of its pathway.

1. 5-methyltetrahydrofolate:NADP+ oxidoreductase (rxn00910_c0), EC 1.5.1.20
   NADP + 5-Methyltetrahydrofolate ⇌ NADPH + H+ + 5-10-Methylenetetrahydrofolate  (cytosol_0)
   Genes: fig|391774.8.peg.2206

2. 5,10-methylenetetrahydrofolate:NADP+ oxidoreductase (rxn00907_c0), EC 1.5.1.5
   NADP + 5-10-Methylenetetrahydrofolate ⇌ NADPH + 5-10-Methenyltetrahydrofolate  (cytosol_0)
   Genes: (fig|391774.8.peg.2874) and (fig|391774.8.peg.2874)

3. 5,10-Methenyltetrahydrofolate 5-hydrolase(decyclizing) (rxn01211_c0), EC 3.5.4.9
   H2O + 5-10-Methenyltetrahydrofolate ⇌ H+ + 10-Formyltetrahydrofolate  (cytosol_0)
   Genes: (fig|391774.8.peg.2874) and (fig|391774.8.peg.2874)

4. rxn03005 (rxn03005_c0), EC 2.1.2.2
   2 H+ + Tetrahydrofolate + N-Formyl-GAR ⇌ H2O + 5-10-Methenyltetrahydrofolate + GAR  (cytosol_0)
   Genes: fig|391774.8.peg.2460

5. S Aminomethyldihydrolipoylprotein 6S tetrahydrofolate aminomethyltransferase ammonia forming (rxn01652_c0), EC 2.1.2.10
   H2O + 5-10-Methenyltetrahydrofolate ⇌ H+ + 5-Formyltetrahydrofolate  (cytosol_0)
   Genes: fig|391774.8.peg.2460

6. 5-Formyltetrahydrofolate:L-glutamate N-formiminotransferase (rxn02283_c0), EC 2.1.2.5
   L-Glutamate + 5-Formyltetrahydrofolate ⇌ H+ + Tetrahydrofolate + N-Formyl-L-glutamate  (cytosol_0)
   Genes: fig|391774.8.peg.189

7. 5-Formyltetrahydrofolate cyclo-ligase (ADP-forming) (rxn01653_c0), EC 6.3.3.2
   ATP + 5-Formyltetrahydrofolate → ADP + Phosphate + 5-10-Methenyltetrahydrofolate  (cytosol_0)
   Genes: fig|391774.8.peg.2833

8. 5-methyltetrahydrofolate:NAD+ oxidoreductase (rxn04954_c0), EC 1.5.1.20
   NAD + 5-Methyltetrahydrofolate ⇌ NADH + H+ + 5-10-Methylenetetrahydrofolate  (cytosol_0)
   Genes: fig|391774.8.peg.2206

9. 5,6,7,8-Tetrahydrofolate:NAD+ oxidoreductase (rxn14120_c0), EC 1.5.1.3
   2 NADH + 2 H+ + Folate → 2 NAD + Tetrahydrofolate  (cytosol_0)
   Genes: unknown gene

Genes: fig|391774.8.peg.2206, fig|391774.8.peg.2874, fig|391774.8.peg.189, fig|391774.8.peg.2833, fig|391774.8.peg.2460